One subsystem of Recon3D_copy (cdanielmachado/fluxbound), a genome-scale metabolic model of Homo sapiens: 9 reactions and 100 genes (part 92 of 92).
The model file names no subsystems; reactions are grouped by the subsystem or pathway that their identifiers have in BiGG, VMH, KEGG or MetaCyc, so a group may be only a fragment of its pathway.

(continued) ATP5F1D and ATP5F1E and ATP5PB and ATP5MC2 and ATP5ME and ATP5PF and ATP5PO and ATP5MF) or (ATP5PD and ATP5MG and ATP5MGL and DMAC2L and NSF and ATP5F1A and ATP5F1B and ATP5F1C and ATP5F1D and ATP5F1E and ATP5PB and ATP5MC3 and ATP5ME and ATP5PF and ATP5PO and ATP5MF) or (ATP5PD and ATP5MG and ATP5MGL and DMAC2L and NSF and ATP5F1A and ATP5F1B and ATP5F1C and ATP5F1D and ATP5F1E and ATP5PB and ATP5MC3 and ATP5ME and ATP5PF and ATP5PO and ATP5MF) or (ATP5PD and ATP5MG and ATP5MGL and DMAC2L and NSF and ATP5F1A and ATP5F1B and ATP5F1C and ATP5F1D and ATP5F1E and ATP5PB and ATP5MC3 and ATP5ME and ATP5PF and ATP5PO and ATP5MF) or (ATP5PD and ATP5MG and ATP5MGL and DMAC2L and NSF and ATP5F1A and ATP5F1B and ATP5F1C and ATP5F1D and ATP5F1E and ATP5PB and ATP5MC3 and ATP5ME and ATP5PF and ATP5PO and ATP5MF) or (ATP5PD and ATP5MG and ATP5MGL and DMAC2L and NSF and ATP5F1A and ATP5F1B and ATP5F1C and ATP5F1D and ATP5F1E and ATP5PB and ATP5MC3 and ATP5ME and ATP5PF and ATP5PO and ATP5MF) or (ATP5PD and ATP5MG and ATP5MGL and DMAC2L and NSF and ATP5F1A and ATP5F1B and ATP5F1C and ATP5F1D and ATP5F1E and ATP5PB and ATP5MC3 and ATP5ME and ATP5PF and ATP5PO and ATP5MF) or (ATP5PD and ATP5MG and ATP5MGL and DMAC2L and NSF and ATP5F1A and ATP5F1B and ATP5F1C and ATP5F1D and ATP5F1E and ATP5PB and ATP5MC3 and ATP5ME and ATP5PF and ATP5PO and ATP5MF) or (ATP5PD and ATP5MG and ATP5MGL and DMAC2L and NSF and ATP5F1A and ATP5F1B and ATP5F1C and ATP5F1D and ATP5F1E and ATP5PB and ATP5MC3 and ATP5ME and ATP5PF and ATP5PO and ATP5MF) or (ATP5PD and ATP5MG and ATP5MGL and DMAC2L and NSF and ATP5F1A and ATP5F1B and ATP5F1C and ATP5F1D and ATP5F1E and ATP5PB and ATP5MC3 and ATP5ME and ATP5PF and ATP5PO and ATP5MF) or (ATP5PD and ATP5MG and ATP5MGL and DMAC2L and NSF and ATP5F1A and ATP5F1B and ATP5F1C and ATP5F1D and ATP5F1E and ATP5PB and ATP5MC3 and ATP5ME and ATP5PF and ATP5PO and ATP5MF) or (ATP5PD and ATP5MG and ATP5MGL and DMAC2L and NSF and ATP5F1A and ATP5F1B and ATP5F1C and ATP5F1D and ATP5F1E and ATP5PB and ATP5MC3 and ATP5ME and ATP5PF and ATP5PO and ATP5MF) or (ATP5PD and ATP5MG and ATP5MGL and DMAC2L and NSF and ATP5F1A and ATP5F1B and ATP5F1C and ATP5F1D and ATP5F1E and ATP5PB and ATP5MC3 and ATP5ME and ATP5PF and ATP5PO and ATP5MF) or (ATP5PD and ATP5MG and ATP5MGL and DMAC2L and NSF and ATP5F1A and ATP5F1B and ATP5F1C and ATP5F1D and ATP5F1E and ATP5PB and ATP5MC3 and ATP5ME and ATP5PF and ATP5PO and ATP5MF) or (ATP5PD and ATP5MG and ATP5MGL and DMAC2L and NSF and ATP5F1A and ATP5F1B and ATP5F1C and ATP5F1D and ATP5F1E and ATP5PB and ATP5MC3 and ATP5ME and ATP5PF and ATP5PO and ATP5MF) or (ATP5PD and ATP5MG and ATP5MGL and DMAC2L and NSF and ATP5F1A and ATP5F1B and ATP5F1C and ATP5F1D and ATP5F1E and ATP5PB and ATP5MC3 and ATP5ME and ATP5PF and ATP5PO and ATP5MF) or (ATP5PD and ATP5MG and ATP5MGL and DMAC2L and NSF and ATP5F1A and ATP5F1B and ATP5F1C and ATP5F1D and ATP5F1E and ATP5PB and ATP5MC3 and ATP5ME and ATP5PF and ATP5PO and ATP5MF) or (ATP5PD and ATP5MG and ATP5MGL and DMAC2L and NSF and ATP5F1A and ATP5F1B and ATP5F1C and ATP5F1D and ATP5F1E and ATP5PB and ATP5MC3 and ATP5ME and ATP5PF and ATP5PO and ATP5MF) or (ATP5PD and ATP5MG and ATP5MGL and DMAC2L and NSF and ATP5F1A and ATP5F1B and ATP5F1C and ATP5F1D and ATP5F1E and ATP5PB and ATP5MC3 and ATP5ME and ATP5PF and ATP5PO and ATP5MF) or (ATP5PD and ATP5MG and ATP5MGL and DMAC2L and NSF and ATP5F1A and ATP5F1B and ATP5F1C and ATP5F1D and ATP5F1E and ATP5PB and ATP5MC3 and ATP5ME and ATP5PF and ATP5PO and ATP5MF) or (ATP5PD and ATP5MG and ATP5MGL and DMAC2L and NSF and ATP5F1A and ATP5F1B and ATP5F1C and ATP5F1D and ATP5F1E and ATP5PB and ATP5MC3 and ATP5ME and ATP5PF and ATP5PO and ATP5MF) or (ATP5PD and ATP5MG and ATP5MGL and DMAC2L and NSF and ATP5F1A and ATP5F1B and ATP5F1C and ATP5F1D and ATP5F1E and ATP5PB and ATP5MC3 and ATP5ME and ATP5PF and ATP5PO and ATP5MF) or (ATP5PD and ATP5MG and ATP5MGL and DMAC2L and NSF and ATP5F1A and ATP5F1B and ATP5F1C and ATP5F1D and ATP5F1E and ATP5PB and ATP5MC3 and ATP5ME and ATP5PF and ATP5PO and ATP5MF) or (ATP5PD and ATP5MG and ATP5MGL and DMAC2L and NSF and ATP5F1A and ATP5F1B and ATP5F1C and ATP5F1D and ATP5F1E and ATP5PB and ATP5MC3 and ATP5ME and ATP5PF and ATP5PO and ATP5MF) or (ATP5PD and ATP5MG and ATP5MGL and DMAC2L and NSF and ATP5F1A and ATP5F1B and ATP5F1C and ATP5F1D and ATP5F1E and ATP5PB and ATP5MC3 and ATP5ME and ATP5PF and ATP5PO and ATP5MF) or (ATP5PD and ATP5MG and ATP5MGL and DMAC2L and NSF and ATP5F1A and ATP5F1B and ATP5F1C and ATP5F1D and ATP5F1E and ATP5PB and ATP5MC3 and ATP5ME and ATP5PF and ATP5PO and ATP5MF) or (ATP5PD and ATP5MG and ATP5MGL and DMAC2L and NSF and ATP5F1A and ATP5F1B and ATP5F1C and ATP5F1D and ATP5F1E and ATP5PB and ATP5MC3 and ATP5ME and ATP5PF and ATP5PO and ATP5MF) or (ATP5PD and ATP5MG and ATP5MGL and DMAC2L and NSF and ATP5F1A and ATP5F1B and ATP5F1C and ATP5F1D and ATP5F1E and ATP5PB and ATP5MC3 and ATP5ME and ATP5PF and ATP5PO and ATP5MF) or (ATP5PD and ATP5MG and ATP5MGL and DMAC2L and NSF and ATP5F1A and ATP5F1B and ATP5F1C and ATP5F1D and ATP5F1E and ATP5PB and ATP5MC3 and ATP5ME and ATP5PF and ATP5PO and ATP5MF) or (ATP5PD and ATP5MG and ATP5MGL and DMAC2L and NSF and ATP5F1A and ATP5F1B and ATP5F1C and ATP5F1D and ATP5F1E and ATP5PB and ATP5MC3 and ATP5ME and ATP5PF and ATP5PO and ATP5MF) or (ATP5PD and ATP5MG and ATP5MGL and DMAC2L and NSF and ATP5F1A and ATP5F1B and ATP5F1C and ATP5F1D and ATP5F1E and ATP5PB and ATP5MC3 and ATP5ME and ATP5PF and ATP5PO and ATP5MF) or (ATP5PD and ATP5MG and ATP5MGL and DMAC2L and NSF and ATP5F1A and ATP5F1B and ATP5F1C and ATP5F1D and ATP5F1E and ATP5PB and ATP5MC3 and ATP5ME and ATP5PF and ATP5PO and ATP5MF) or (ATP5PD and ATP5MG and ATP5MGL and DMAC2L and NSF and ATP5F1A and ATP5F1B and ATP5F1C and ATP5F1D and ATP5F1E and ATP5PB and ATP5MC3 and ATP5ME and ATP5PF and ATP5PO and ATP5MF) or (ATP5PD and ATP5MG and ATP5MGL and DMAC2L and NSF and ATP5F1A and ATP5F1B and ATP5F1C and ATP5F1D and ATP5F1E and ATP5PB and ATP5MC3 and ATP5ME and ATP5PF and ATP5PO and ATP5MF) or (ATP5PD and ATP5MG and ATP5MGL and DMAC2L and NSF and ATP5F1A and ATP5F1B and ATP5F1C and ATP5F1D and ATP5F1E and ATP5PB and ATP5MC3 and ATP5ME and ATP5PF and ATP5PO and ATP5MF) or (ATP5PD and ATP5MG and ATP5MGL and DMAC2L and NSF and ATP5F1A and ATP5F1B and ATP5F1C and ATP5F1D and ATP5F1E and ATP5PB and ATP5MC3 and ATP5ME and ATP5PF and ATP5PO and ATP5MF) or (ATP5PD and ATP5MG and ATP5MGL and DMAC2L and NSF and ATP5F1A and ATP5F1B and ATP5F1C and ATP5F1D and ATP5F1E and ATP5PB and ATP5MC3 and ATP5ME and ATP5PF and ATP5PO and ATP5MF) or (ATP5PD and ATP5MG and ATP5MGL and DMAC2L and NSF and ATP5F1A and ATP5F1B and ATP5F1C and ATP5F1D and ATP5F1E and ATP5PB and ATP5MC3 and ATP5ME and ATP5PF and ATP5PO and ATP5MF) or (ATP5PD and ATP5MG and ATP5MGL and DMAC2L and NSF and ATP5F1A and ATP5F1B and ATP5F1C and ATP5F1D and ATP5F1E and ATP5PB and ATP5MC3 and ATP5ME and ATP5PF and ATP5PO and ATP5MF) or (ATP5PD and ATP5MG and ATP5MGL and DMAC2L and NSF and ATP5F1A and ATP5F1B and ATP5F1C and ATP5F1D and ATP5F1E and ATP5PB and ATP5MC3 and ATP5ME and ATP5PF and ATP5PO and ATP5MF) or (ATP5PD and ATP5MG and ATP5MGL and DMAC2L and NSF and ATP5F1A and ATP5F1B and ATP5F1C and ATP5F1D and ATP5F1E and ATP5PB and ATP5MC3 and ATP5ME and ATP5PF and ATP5PO and ATP5MF) or (ATP5PD and ATP5MG and ATP5MGL and DMAC2L and NSF and ATP5F1A and ATP5F1B and ATP5F1C and ATP5F1D and ATP5F1E and ATP5PB and ATP5MC3 and ATP5ME and ATP5PF and ATP5PO and ATP5MF) or (ATP5PD and ATP5MG and ATP5MGL and DMAC2L and NSF and ATP5F1A and ATP5F1B and ATP5F1C and ATP5F1D and ATP5F1E and ATP5PB and ATP5MC3 and ATP5ME and ATP5PF and ATP5PO and ATP5MF) or (ATP5PD and ATP5MG and ATP5MGL and DMAC2L and NSF and ATP5F1A and ATP5F1B and ATP5F1C and ATP5F1D and ATP5F1E and ATP5PB and ATP5MC3 and ATP5ME and ATP5PF and ATP5PO and ATP5MF) or (ATP5PD and ATP5MG and ATP5MGL and DMAC2L and NSF and ATP5F1A and ATP5F1B and ATP5F1C and ATP5F1D and ATP5F1E and ATP5PB and ATP5MC3 and ATP5ME and ATP5PF and ATP5PO and ATP5MF) or (ATP5PD and ATP5MG and ATP5MGL and DMAC2L and NSF and ATP5F1A and ATP5F1B and ATP5F1C and ATP5F1D and ATP5F1E and ATP5PB and ATP5MC3 and ATP5ME and ATP5PF and ATP5PO and ATP5MF)

4. NADH2 u10mi
   5 H+ [mitochondria] + NADH [mitochondria] + Ubiquinone-10 [mitochondria] → 4 H+ [inner mitochondrial compartment] + NAD+ [mitochondria] + Ubiquinol-10 [mitochondria]
   Genes: (NDUFB9 and NDUFS2 and NDUFS1 and NDUFA6 and NDUFA12 and NDUFB3 and NDUFB4 and NDUFS6 and NDUFC2 and NDUFA3 and NDUFA1 and NDUFS7 and NDUFS8 and NDUFB6 and NDUFC1 and NDUFA10 and NDUFS5 and NDUFB10 and MT-ND3 and TUSC3 and NDUFS3 and MT-ND6 and MT-ND4L and NDUFB1 and NDUFA7 and NDUFV1 and NDUFA5 and MT-ND4 and COXFA4 and NDUFA13 and NDUFB8 and NDUFA9 and NDUFA11 and NDUFB5 and NDUFS4 and NDUFB7 and MT-ND2 and NDUFA2 and NDUFA8 and NDUFB2 and MT-ND1 and NDUFV3 and NDUFAB1 and NDUFV2 and MT-ND5) or (NDUFB9 and NDUFS2 and NDUFS1 and NDUFA12 and NDUFA6 and NDUFB3 and NDUFB4 and NDUFS6 and NDUFA3 and NDUFC2 and NDUFA1 and NDUFS7 and NDUFS8 and TUSC3 and NDUFC1 and NDUFV3 and NDUFA10 and NDUFS5 and NDUFB10 and MT-ND3 and NDUFS3 and MT-ND6 and NDUFB6 and MT-ND4L and NDUFB1 and NDUFA7 and NDUFA5 and NDUFV1 and MT-ND4 and COXFA4 and NDUFA13 and NDUFB8 and NDUFA9 and NDUFA11 and NDUFB5 and NDUFS4 and MT-ND2 and NDUFB7 and NDUFA2 and NDUFA8 and NDUFB2 and NDUFAB1 and MT-ND1 and MT-ND5 and NDUFV2) or (NDUFB9 and NDUFS2 and NDUFS1 and NDUFA12 and NDUFA6 and NDUFB3 and NDUFB4 and NDUFS6 and NDUFC2 and NDUFA3 and NDUFS7 and NDUFA1 and NDUFS8 and TUSC3 and NDUFB6 and NDUFC1 and NDUFA10 and NDUFS5 and NDUFB10 and MT-ND3 and NDUFS3 and MT-ND6 and MT-ND4L and NDUFB1 and NDUFA7 and NDUFA5 and NDUFV1 and MT-ND4 and COXFA4 and NDUFA13 and NDUFB8 and NDUFA9 and NDUFB5 and NDUFA11 and NDUFS4 and MT-ND2 and NDUFB7 and NDUFA2 and NDUFA8 and NDUFB2 and NDUFV3 and NDUFAB1 and MT-ND1 and MT-ND5 and NDUFV2) or (NDUFB9 and NDUFS2 and NDUFS1 and NDUFA6 and NDUFA12 and NDUFB3 and NDUFB4 and NDUFS6 and NDUFC2 and NDUFA3 and NDUFS7 and NDUFA1 and NDUFS8 and NDUFC1 and NDUFA10 and NDUFS5 and MT-ND3 and NDUFB10 and NDUFS3 and TUSC3 and MT-ND6 and NDUFB6 and MT-ND4L and NDUFB1 and NDUFA7 and NDUFV1 and NDUFA5 and MT-ND4 and COXFA4 and NDUFA13 and NDUFB8 and NDUFA9 and NDUFB5 and NDUFA11 and NDUFS4 and NDUFB7 and MT-ND2 and NDUFA2 and NDUFA8 and NDUFB2 and NDUFAB1 and MT-ND1 and NDUFV3 and NDUFV2 and MT-ND5) or (NDUFB9 and NDUFS2 and NDUFS1 and NDUFA12 and NDUFA6 and NDUFB3 and NDUFB4 and NDUFS6 and NDUFA3 and NDUFC2 and NDUFA1 and NDUFS7 and NDUFS8 and NDUFC1 and NDUFV3 and NDUFA10 and NDUFS5 and NDUFB10 and MT-ND3 and NDUFS3 and TUSC3 and MT-ND6 and MT-ND4L and NDUFB6 and NDUFB1 and NDUFA7 and NDUFV1 and NDUFA5 and MT-ND4 and COXFA4 and NDUFA13 and NDUFB8 and NDUFA9 and NDUFA11 and NDUFB5 and NDUFS4 and NDUFB7 and MT-ND2 and NDUFA2 and NDUFA8 and NDUFB2 and NDUFAB1 and MT-ND1 and MT-ND5 and NDUFV2) or (NDUFB9 and NDUFS2 and NDUFS1 and NDUFA12 and NDUFA6 and NDUFB3 and NDUFB4 and NDUFS6 and NDUFA3 and NDUFC2 and NDUFS7 and NDUFA1 and NDUFS8 and NDUFB6 and NDUFC1 and NDUFV3 and NDUFA10 and NDUFS5 and MT-ND3 and NDUFB10 and NDUFS3 and TUSC3 and MT-ND6 and MT-ND4L and NDUFB1 and NDUFA7 and NDUFV1 and NDUFA5 and MT-ND4 and COXFA4 and NDUFA13 and NDUFB8 and NDUFA9 and NDUFA11 and NDUFB5 and NDUFS4 and NDUFB7 and MT-ND2 and NDUFA2 and NDUFA8 and NDUFB2 and MT-ND1 and NDUFAB1 and NDUFV2 and MT-ND5) or (NDUFB9 and NDUFS2 and NDUFS1 and NDUFA6 and NDUFA12 and NDUFB3 and NDUFB4 and NDUFS6 and NDUFC2 and NDUFA3 and NDUFA1 and NDUFS7 and NDUFS8 and TUSC3 and NDUFC1 and NDUFA10 and NDUFS5 and MT-ND3 and NDUFB10 and NDUFS3 and MT-ND6 and NDUFB6 and MT-ND4L and NDUFB1 and NDUFA7 and NDUFV1 and NDUFA5 and MT-ND4 and COXFA4 and NDUFA13 and NDUFB8 and NDUFA9 and NDUFB5 and NDUFA11 and NDUFS4 and NDUFB7 and MT-ND2 and NDUFA2 and NDUFA8 and NDUFB2 and MT-ND1 and NDUFV3 and NDUFAB1 and MT-ND5 and NDUFV2) or (NDUFB9 and NDUFS2 and NDUFS1 and NDUFA6 and NDUFA12 and NDUFB3 and NDUFB4 and NDUFS6 and NDUFC2 and NDUFA3 and NDUFS7 and NDUFA1 and NDUFS8 and TUSC3 and NDUFB6 and NDUFC1 and NDUFV3 and NDUFA10 and NDUFS5 and MT-ND3 and NDUFB10 and NDUFS3 and MT-ND6 and MT-ND4L and NDUFB1 and NDUFA7 and NDUFA5 and NDUFV1 and MT-ND4 and COXFA4 and NDUFA13 and NDUFB8 and NDUFA9 and NDUFB5 and NDUFA11 and NDUFS4 and NDUFB7 and MT-ND2 and NDUFA2 and NDUFA8 and NDUFB2 and NDUFAB1 and MT-ND1 and MT-ND5 and NDUFV2 and NDUFB11)

5. Thioredoxin reductase (NADPH), EC 1.8.1.9, 1.6.4.5
   H+ + NADPH + Oxidized thioredoxin → NADP+ + Reduced thioredoxin  (cytosol)
   Genes: TXNRD1 or TXNRD1 or TXNRD1 or TXNRD1
   KEGG R02016; MetaNetX MNXR104766

6. Sn-Glycerol-3-Phosphate: (Acceptor) 2-Oxidoreductase
   Glycerol 3-phosphate [cytosol] + Ubiquinone-10 [mitochondria] → Dihydroxyacetone phosphate [cytosol] + Ubiquinol-10 [mitochondria]
   Genes: GPD2

7. CYOOm2i
   4 Ferrocytochrome C [mitochondria] + 8 H+ [mitochondria] + O2 [mitochondria] → 4 Ferricytochrome c [mitochondria] + 2 H2O [mitochondria] + 4 H+ [inner mitochondrial compartment]
   Genes: (UQCRC1 and UQCRH and MT-CYB and UQCR11 and UQCR10 and UQCRC2 and CYC1 and UQCRFS1 and UQCRQ and UQCRB and COX6A1 and COX7A2 and COX6B1 and COX7C and COX4I1 and COX7B and COX5B and COX6A2 and COX6C and COX7B2 and COX8A and COX5A and COX8C) or (UQCRC1 and UQCRH and UQCR10 and UQCR11 and MT-CYB and UQCRC2 and UQCRFS1 and CYC1 and UQCRQ and UQCRB and COX6A1 and COX7A2 and COX6B1 and COX7C and COX4I1 and COX7B and COX5B and COX6A2 and COX6C and COX7B2 and COX8A and COX5A and COX8C)

8. CYOR u10mi
   2 Ferricytochrome c [mitochondria] + 2 H+ [mitochondria] + Ubiquinol-10 [mitochondria] → 2 Ferrocytochrome C [mitochondria] + 4 H+ [inner mitochondrial compartment] + Ubiquinone-10 [mitochondria]
   Genes: (UQCRC1 and UQCRH and MT-CYB and UQCR10 and UQCR11 and UQCRC2 and UQCRFS1 and CYC1 and UQCRQ and UQCRB) or (UQCRC1 and UQCRH and MT-CYB and UQCR10 and UQCR11 and UQCRC2 and CYC1 and UQCRFS1 and UQCRQ and UQCRB)

9. CYOOm3i
   4 Ferrocytochrome C [mitochondria] + 7.92 H+ [mitochondria] + O2 [mitochondria] → 4 Ferricytochrome c [mitochondria] + 1.96 H2O [mitochondria] + 4 H+ [inner mitochondrial compartment] + 0.02 Superoxide anion [mitochondria]
   Genes: COX8A and COX7A2 and COX5B and COX4I1 and COX8C and COX7A2L and COX7C and MT-CO1 and COX7B and COX6A2 and COX6C and MT-CO2 and COX5A and COX6B2 and MT-CO3 and COX7B2 and COX7A1 and COX6B1 and COX4I2 and COX6A1

Subsystem: Oxidative Phosphorylation